# Valine, leucine and isoleucine biosynthesis - Pseudomonas putida NBRC 14164
KEGG pathway ppun00290
Organism: Pseudomonas putida NBRC 14164 (Prokaryotes > Bacteria > other Gammaproteobacteria > Pseudomonas)
Derived from the reference map by orthology, which does not show that the pathway is active here.
Class: Metabolism > Amino acid metabolism

## Valine/isoleucine biosynthesis, pyruvate => valine / 2-oxobutanoate => isoleucine (module M00019, complete in this genome)
Step 1: Pyruvate => (S)-2-Acetolactate. (S)-2-Acetolactate + CO2 <=> 2 Pyruvate (R00226, EC 2.2.1.6). Catalysed by acetolactate synthase I/II/III large subunit: PP4_09430, PP4_10990, PP4_13930, PP4_20670, PP4_27490, ilvB (PP4_46580); acetolactate synthase I/III small subunit: ilvH (PP4_46570).
Step 2: (S)-2-Acetolactate <=> 3-Hydroxy-3-methyl-2-oxobutanoic acid (R05071, EC 1.1.1.86). Catalysed by ketol-acid reductoisomerase: ilvC (PP4_46560).
Step 3: 3-Hydroxy-3-methyl-2-oxobutanoic acid <=> (R)-2,3-Dihydroxy-3-methylbutanoate. (R)-2,3-Dihydroxy-3-methylbutanoate + NADP+ <=> 3-Hydroxy-3-methyl-2-oxobutanoic acid + NADPH + H+ (R04440, EC 1.1.1.86). Catalysed by ketol-acid reductoisomerase: ilvC.
- Alternative to steps 2-3: (S)-2-Acetolactate => (R)-2,3-Dihydroxy-3-methylbutanoate. (R)-2,3-Dihydroxy-3-methylbutanoate + NADP+ <=> (S)-2-Acetolactate + NADPH + H+ (R04439, EC 1.1.1.86). Catalysed by ketol-acid reductoisomerase: ilvC.
Step 4: (R)-2,3-Dihydroxy-3-methylbutanoate => 3-Methyl-2-oxobutanoic acid. (R)-2,3-Dihydroxy-3-methylbutanoate <=> 3-Methyl-2-oxobutanoic acid + H2O (R04441, EC 4.2.1.9). Catalysed by dihydroxy-acid dehydratase: ilvD (PP4_51920).
Step 5: 3-Methyl-2-oxobutanoic acid => L-Valine. L-Valine + 2-Oxoglutarate <=> 3-Methyl-2-oxobutanoic acid + L-Glutamate (R01214, EC 2.6.1.42). Catalysed by branched-chain amino acid aminotransferase: ilvE (PP4_23280).
Step 6: New starting compound: 2-Oxobutanoate => (S)-2-Aceto-2-hydroxybutanoate. Pyruvate + 2-Oxobutanoate <=> (S)-2-Aceto-2-hydroxybutanoate + CO2 (R08648, EC 2.2.1.6). Catalysed by acetolactate synthase I/II/III large subunit: PP4_09430, PP4_10990, PP4_13930, PP4_20670, PP4_27490, ilvB; acetolactate synthase I/III small subunit: ilvH.
Step 7: (S)-2-Aceto-2-hydroxybutanoate <=> (R)-3-Hydroxy-3-methyl-2-oxopentanoate (R05069, EC 1.1.1.86). Catalysed by ketol-acid reductoisomerase: ilvC.
Step 8: (R)-3-Hydroxy-3-methyl-2-oxopentanoate <=> (R)-2,3-Dihydroxy-3-methylpentanoate. (R)-2,3-Dihydroxy-3-methylpentanoate + NADP+ <=> (R)-3-Hydroxy-3-methyl-2-oxopentanoate + NADPH + H+ (R05068, EC 1.1.1.86). Catalysed by ketol-acid reductoisomerase: ilvC.
Step 9: (R)-2,3-Dihydroxy-3-methylpentanoate => (S)-3-Methyl-2-oxopentanoic acid. (R)-2,3-Dihydroxy-3-methylpentanoate <=> (S)-3-Methyl-2-oxopentanoic acid + H2O (R05070, EC 4.2.1.9). Catalysed by dihydroxy-acid dehydratase: ilvD.
Step 10: (S)-3-Methyl-2-oxopentanoic acid => L-Isoleucine. L-Isoleucine + 2-Oxoglutarate <=> (S)-3-Methyl-2-oxopentanoic acid + L-Glutamate (R02199, EC 2.6.1.42). Catalysed by branched-chain amino acid aminotransferase: ilvE.

## Leucine biosynthesis, 2-oxoisovalerate => 2-oxoisocaproate (module M00432, complete in this genome)
Step 1: 3-Methyl-2-oxobutanoic acid + Acetyl-CoA => alpha-Isopropylmalate. alpha-Isopropylmalate + CoA <=> Acetyl-CoA + 3-Methyl-2-oxobutanoic acid + H2O (R01213, EC 2.3.3.13). Catalysed by 2-isopropylmalate synthase: leuA (PP4_42910).
Step 2: alpha-Isopropylmalate <=> (2R,3S)-3-Isopropylmalate. alpha-Isopropylmalate <=> 2-Isopropylmaleate + H2O (R03968, EC 4.2.1.33). Catalysed by 3-isopropylmalate/(R)-2-methylmalate dehydratase large subunit: leuC (PP4_38470); 3-isopropylmalate/(R)-2-methylmalate dehydratase small subunit: leuD (PP4_38460). Then: (2R,3S)-3-Isopropylmalate <=> 2-Isopropylmaleate + H2O (R04001, EC 4.2.1.33). Catalysed by 3-isopropylmalate/(R)-2-methylmalate dehydratase large subunit: leuC; 3-isopropylmalate/(R)-2-methylmalate dehydratase small subunit: leuD.
Step 3: (2R,3S)-3-Isopropylmalate => 4-Methyl-2-oxopentanoate. (2R,3S)-3-Isopropylmalate + NAD+ <=> (2S)-2-Isopropyl-3-oxosuccinate + NADH + H+ (R04426, EC 1.1.1.85). Catalysed by 3-isopropylmalate dehydrogenase: leuB (PP4_38440). Then: 4-Methyl-2-oxopentanoate + CO2 <=> (2S)-2-Isopropyl-3-oxosuccinate (R01652). Non-enzymatic.

## Isoleucine biosynthesis, pyruvate => 2-oxobutanoate (module M00535, partly present)
Step 1: Pyruvate => (R)-2-Methylmalate. Reaction R07399. No gene is listed for this step.
Step 2: (R)-2-Methylmalate => 2-Methylmaleate. (R)-2-Methylmalate <=> 2-Methylmaleate + H2O (R03896, EC 4.2.1.35). Catalysed by 3-isopropylmalate/(R)-2-methylmalate dehydratase large subunit: leuC; 3-isopropylmalate/(R)-2-methylmalate dehydratase small subunit: leuD.
Step 3: 2-Methylmaleate => D-erythro-3-Methylmalate. 2-Methylmaleate + H2O <=> D-erythro-3-Methylmalate (R03898, EC 4.2.1.35). Catalysed by 3-isopropylmalate/(R)-2-methylmalate dehydratase large subunit: leuC; 3-isopropylmalate/(R)-2-methylmalate dehydratase small subunit: leuD.
Step 4: D-erythro-3-Methylmalate => 2-Oxobutanoate. 2-Oxobutanoate + CO2 + NADH + H+ <=> D-erythro-3-Methylmalate + NAD+ (R00994, EC 1.1.1.85). Catalysed by 3-isopropylmalate dehydrogenase: leuB.

## Further reactions
- L-Threonine => 2-Oxobutanoate. L-Threonine <=> 2-Oxobutanoate + Ammonia (R00996, EC 4.3.1.19). Catalysed by threonine dehydratase: ilvA (PP4_24110), PP4_25680, ilvA (PP4_52140); L-serine/L-threonine ammonia-lyase: PP4_28790.
- 3-Methyl-2-oxobutanoic acid <=> L-Valine. L-Valine + Pyruvate <=> 3-Methyl-2-oxobutanoic acid + L-Alanine (R01215, EC 2.6.1.66). Catalysed by alanine-synthesizing transaminase: alaA (PP4_39120).
- 3-Methyl-2-oxobutanoic acid => L-Valine. L-Valine + H2O + NAD+ <=> 3-Methyl-2-oxobutanoic acid + Ammonia + NADH + H+ (R01434, EC 1.4.1.9). Catalysed by leucine dehydrogenase: ldh (PP4_07440).
- (S)-3-Methyl-2-oxopentanoic acid => L-Isoleucine. L-Isoleucine + NAD+ + H2O <=> (S)-3-Methyl-2-oxopentanoic acid + Ammonia + NADH + H+ (R02196, EC 1.4.1.9). Catalysed by leucine dehydrogenase: ldh.
- L-Leucine <=> 4-Methyl-2-oxopentanoate. L-Leucine + H2O + NAD+ <=> 4-Methyl-2-oxopentanoate + Ammonia + NADH + H+ (R01088, EC 1.4.1.9). Catalysed by leucine dehydrogenase: ldh.
- L-Leucine <=> 4-Methyl-2-oxopentanoate. L-Leucine + 2-Oxoglutarate <=> 4-Methyl-2-oxopentanoate + L-Glutamate (R01090, EC 2.6.1.42). Catalysed by branched-chain amino acid aminotransferase: ilvE.

## Compounds on the reference map, across all species
Pyruvate; Acetyl-CoA; 2-Oxobutanoate; L-Leucine; 3-Methyl-2-oxobutanoic acid; L-Valine; L-Threonine; 4-Methyl-2-oxopentanoate; L-Isoleucine; (S)-3-Methyl-2-oxopentanoic acid; 2-Methylmaleate; alpha-Isopropylmalate; (R)-2-Methylmalate; 2-Isopropylmaleate; 3-Hydroxy-3-methyl-2-oxobutanoic acid; (2S)-2-Isopropyl-3-oxosuccinate; (R)-2,3-Dihydroxy-3-methylbutanoate; (2R,3S)-3-Isopropylmalate; (S)-2-Aceto-2-hydroxybutanoate; (R)-2,3-Dihydroxy-3-methylpentanoate; (S)-2-Acetolactate; D-erythro-3-Methylmalate; (R)-3-Hydroxy-3-methyl-2-oxopentanoate

## Modules complete in this genome
- Valine/isoleucine biosynthesis, pyruvate => valine / 2-oxobutanoate => isoleucine (M00019)
- Isoleucine biosynthesis, threonine => 2-oxobutanoate => isoleucine (M00570)
- Leucine biosynthesis, 2-oxoisovalerate => 2-oxoisocaproate (M00432)

## Related pathways
- Glycine, serine and threonine metabolism; Valine, leucine and isoleucine degradation; Pyruvate metabolism
